One subsystem of SRR9206027.asm1 (Gibbons-Lab/2021_microbiome_course_data), a genome-scale metabolic model of an organism or community that the file does not name: 23 reactions and 26 genes.
The model file names no subsystems; reactions are grouped by the subsystem or pathway that their identifiers have in BiGG, VMH, KEGG or MetaCyc, so a group may be only a fragment of its pathway.

- 2-Amino-4-hydroxy-6-(erythro-1,2,3-trihydroxypropyl)dihydropteridine triphosphate + 3 H2O → Dihydroneopterin + 2 H+ + 3 Phosphate in the cytosol. Alkaline phosphatase (Dihydroneopterin), encoded by k141_162_159.
- H2O + Thiamin → 4-Amino-5-hydroxymethyl-2-methylpyrimidine + 4-Methyl-5-(2-hydroxyethyl)-thiazole + H+ in the cytosol. Aminopyrimidine aminohydrolase, no gene assigned.
- GTP + 3 H2O → 2 5 Diamino 6 hydroxy 4 5 phosphoribosylamino pyrimidine + Formate + 2 H+ + Diphosphate in the cytosol. GTP cyclohydrolase II, encoded by k141_113_24.
- ATP + GTP → AMP + Guanosine 3'-diphosphate 5'-triphosphate + H+ in the cytosol. ATP:GTP 3'-diphosphotransferase (EC 2.7.6.5), encoded by k141_132_222.
- 6-hydroxymethyl dihydropterin + ATP → 6-hydroxymethyl-dihydropterin pyrophosphate + AMP + H+ in the cytosol. 6-hydroxymethyl-dihydropterin pyrophosphokinase, encoded by k141_98_60.
- ATP + H+ + Lipoate → Lipoyl-AMP + Diphosphate in the cytosol. Lipoate-ATP adenylate transferase, encoded by k141_75_50.
- H2O + NMN → Phosphate + N Ribosylnicotinamide in the cytosol. Nicotinamide ribonucleotide phosphohydrolase, encoded by k141_96_72.
- Phosphate + N Ribosylnicotinamide ⇌ Nicotinamide + Alpha-D-Ribose 1-phosphate + H+ in the cytosol. Purine-nucleoside phosphorylase, encoded by k141_82_41.
- Nicotinate D-ribonucleoside + Phosphate ⇌ Nicotinate + Alpha-D-Ribose 1-phosphate + H+ in the cytosol. Nucleotide phosphatase, encoded by k141_82_41.
- Beta-Alanine + ATP + (R)-Pantoate → AMP + (R)-Pantothenate + Diphosphate + H+ in the cytosol. Pantothenate synthase, encoded by k141_21_42.
- D-4'-Phosphopantothenate + CTP + L-Cysteine → N-((R)-4-Phosphopantothenoyl)-L-cysteine + CMP + Diphosphate + H+ in the cytosol. Phosphopantothenate-cysteine ligase, encoded by k141_101_70.
- ATP + Pyridoxal → ADP + Pyridoxal 5'-phosphate + H+ in the cytosol. Pyridoxal kinase, encoded by k141_46_120.
- ATP + Riboflavin C17H20N4O6 → ADP + FMN C17H19N4O9P + H+ in the cytosol. Riboflavin kinase, encoded by k141_96_117.
- ATP + FMN C17H19N4O9P + H+ → Flavin adenine dinucleotide oxidized + Diphosphate in the cytosol. FMN adenylyltransferase, encoded by k141_96_117.
- 4-(1-D-Ribitylamino)-5-aminouracil + 3,4-dihydroxy-2-butanone 4-phosphate → 6,7-Dimethyl-8-(1-D-ribityl)lumazine + 2 H2O + Phosphate in the cytosol. Riboflavin synthase, encoded by k141_21_63.
- Fe2+ + Staphyloferrin A ⇌ Iron bound extracellular staphyloferrin A in the extracellular space. Staphyloferrin A Mediated Iron Acquisition, encoded by k141_39_22.
- Fe2+ + Staphyloferrin B ⇌ Iron bound extracellular staphyloferrin B in the extracellular space. Staphyloferrin B Mediated Iron Acquisition, encoded by k141_39_22.
- 2 Superoxide anion + 2 H+ → Hydrogen peroxide + O2 in the cytosol. Superoxide dismutase, encoded by k141_33_8.
- Hydrogen peroxide + Reduced thioredoxin → 2 H2O + Oxidized thioredoxin in the cytosol. Hydrogen peroxide reductase (thioredoxin) (EC 1.11.1.15, 1.11.1.16), encoded by k141_132_260 or k141_148_52 or k141_36_14 or k141_39_145 or k141_93_10 or k141_99_112 or (k141_103_41 and k141_39_145) or (k141_103_41 and k141_99_112) or (k141_132_260 and k141_148_52) or (k141_132_260 and k141_99_112) or (k141_148_52 and k141_36_14) or (k141_132_260 and k141_148_52 and k141_99_112) or (k141_148_52 and k141_148_53 and k141_39_145).
- ATP + Thiamin → AMP + Thiamine diphosphate + H+ in the cytosol. Thiamine diphosphokinase, no gene assigned.
- GcvH N6-(lipoyl)lysine + Glycine + H+ → CO2 + S-Aminomethyldihydrolipoylprotein (gcvH) in the cytosol. Glycine-cleavage complex, encoded by k141_81_201 and k141_96_104.
- S-Aminomethyldihydrolipoylprotein (gcvH) + 5,6,7,8-Tetrahydrofolate → Dihydrolipolprotein (gcvH) + 5,10-Methylenetetrahydrofolate + Ammonium in the cytosol. Glycine cleavage complex, encoded by k141_103_17 and k141_96_104.
- Dihydrolipolprotein (gcvH) + Nicotinamide adenine dinucleotide ⇌ GcvH N6-(lipoyl)lysine + H+ + Nicotinamide adenine dinucleotide - reduced in the cytosol. Glycine-cleavage complex, encoded by k141_75_49 and k141_96_104.

Subsystem: Cofactor and Prosthetic Group Metabolism